Caulo (uditakankananonononono/mega27-02-virtual-cell): Polyprenyl Metabolism
Organism: an organism or community that the file does not name
4 reactions and 2 genes.
The model file names no subsystems; reactions are grouped by the subsystem or pathway that their identifiers have in BiGG, VMH, KEGG or MetaCyc, so a group may be only a fragment of its pathway.

1. HMEDS
   2-C-methyl-D-erythritol 2,4-cyclodiphosphate + 2 Reduced ferredoxin → 2 Oxidized ferredoxin + H2O + Hmbpp c  (cytosol)

2. HMEDR
   2 H+ + Hmbpp c + NADH → H2O + Isopentenyl diphosphate + NAD+  (cytosol)
   Genes: CCNA_03471

3. Decaprenyl synthase, EC 2.5.1.91
   Farnesyl diphosphate + 7 Isopentenyl diphosphate → All trans Decaprenyl diphosphate + 7 Diphosphate  (cytosol)
   Genes: CCNA_01996

4. Undecaprenyl-diphosphate synthase
   All trans Decaprenyl diphosphate + Isopentenyl diphosphate + H+ → Diphosphate + Undecaprenyl diphosphate  (cytosol)
   Genes: CCNA_01996

Genes: CCNA_01996, CCNA_03471